One subsystem of Lactobacillus salivarius DSM 20555 = ATCC 11741 (Tjmoutinho/Lactobacillus), a genome-scale metabolic model of Ligilactobacillus salivarius DSM 20555 = ATCC 11741: 3 reactions and 3 genes.
The model file names no subsystems; reactions are grouped by the subsystem or pathway that their identifiers have in BiGG, VMH, KEGG or MetaCyc, so a group may be only a fragment of its pathway.

1. glutamate racemase, EC 5.1.1.3
   L-Glutamate <=> D-Glutamate  (cytosol)
   Genes: 1423799_._3_._peg_._90 or 1423799_._3_._peg_._66

2. UDP-N-acetylmuramoyl-L-alanine:D-glutamate ligase(ADP-forming), EC 6.3.2.9
   ATP + D-Glutamate + UDP-N-acetylmuramoyl-L-alanine => ADP + Phosphate + H+ + UDP-N-acetylmuramoyl-L-alanyl-D-glutamate  (cytosol)
   Genes: 1423799_._3_._peg_._725

3. UDP-N-acetylmuramate:L-alanine ligase (ADP-forming), EC 6.3.2.8
   ATP + L-Alanine + UDP-MurNAc => ADP + Phosphate + H+ + UDP-N-acetylmuramoyl-L-alanine  (cytosol)

Genes: 1423799_._3_._peg_._725, 1423799_._3_._peg_._90, 1423799_._3_._peg_._66

Subsystem: D-Glutamine and D-glutamate metabolism